860.19 (emmamglass/Bacterial_Pathogens_GENRE_Database): Propanoate metabolism
Organism: Fusobacterium periodonticum
6 reactions and 9 genes.
The model file names no subsystems; reactions are grouped by the subsystem or pathway that their identifiers have in BiGG, VMH, KEGG or MetaCyc, so a group may be only a fragment of its pathway.
Gene identifiers with a prefix, such as fpei:C4N17_07375, appear to be sequence matches in KEGG and can belong to other species.

1. Propane-1,3-diol:NAD+ 1-oxidoreductase, EC 1.1.1.1, 1.1.1.202
   Propanal + NADH + H+ <-> Optal + NAD  (cytosol)
   Genes: fpei:C4N17_07375

2. Acetoacetyl-CoA:acetate CoA-transferase, EC 2.8.3.-, 2.8.3.8
   Acetate + Acetoacetyl-CoA <-> Acetyl-CoA + Acetoacetate  (cytosol)
   Genes: fpei:C4N17_12415 or fpei:C4N17_12410

3. ATP:propanoate phosphotransferase, EC 2.7.2.1, 2.7.2.15
   Propionate + ATP <-> ADP + Propionyl phosphate  (cytosol)
   Genes: fpei:C4N17_05695

4. PTAALT-RXN, EC 2.3.1.-, 2.3.1.222, 2.3.1.8
   Propionyl-CoA + Phosphate <-> CoA + Propionyl phosphate  (cytosol)
   Genes: fpd:CTM68_01265 or rtg:NCTC13098_06494

5. Lactoyl-CoA hydro-lyase, EC 4.2.1.54
   Lactoyl-CoA <-> H2O + Acrylyl-CoA  (cytosol)
   Genes: cbn:CbC4_1682 or meg:DKB62_04095

6. 2-Oxobutanoate formate lyase, EC 2.3.1.-, 2.3.1.54
   CoA + 2-Oxobutyrate <-> Formate + Propionyl-CoA  (cytosol)
   Genes: fpei:C4N17_04150